One subsystem of AGORA 1.03 Aeromonas media WS, a genome-scale metabolic model of Aeromonas media WS: 39 reactions and 27 genes.

1. R07384
   CMP + 2 H+ + Plasmenylethanolamine ⇌ 1-Alkenyl-2-acylglycerol + CDP-ethanolamine(1-)  (cytosol)
   Genes: g.239700.CDS.1985

2. Ethanolamine ammonia-lyase, EC 4.3.1.7
   Ethanolamine → acetaldehyde + Ammonium  (cytosol)
   Genes: g.239700.CDS.3347

3. Ethanolamine phosphorylase
   Ethanolamine + phosphate → (2-Aminoethyl)phosphonate + Hydrogen peroxide  (cytosol)
   Genes: g.239700.CDS.2309 or g.239700.CDS.915

4. glucosamine-1-phosphate N-acetyltransferase, EC 2.3.1.157, 2.3.1.4
   Acetyl-CoA + D-Glucosamine 1-phosphate → N-Acetyl-D-glucosamine 1-phosphate + CoA + H+  (cytosol)
   Genes: g.239700.CDS.2982 and g.239700.CDS.2982

5. glutamine synthetase (uaaAgld), EC 6.3.1.2
   ATP + Ammonium + Undecaprenyl-diphospho-N-acetylmuramoyl-(N-acetylglucosamine)-L-alanyl-D-glutamyl-L-lysyl-D-alanyl-D-alanine → ADP + H+ + phosphate + Undecaprenyl-diphospho-N-acetylmuramoyl-(N-acetylglucosamine)-L-alanyl-D-glutaminyl-L-lysyl-D-alanyl-D-alanine  (cytosol)
   Genes: g.239700.CDS.3732

6. Hexadecanoyl(palmitoyl)-glycerol-3-phosphate O-acyltransferase
   Glycerol 3-phosphate + fa6coa,Iso-C16:0 CoA Isohexadecanoyl-CoA ⇌ 1-hexadecanoyl-sn-glycerol 3-phosphate + CoA  (cytosol)
   Genes: g.239700.CDS.3639 or (g.239700.CDS.735 and g.239700.CDS.655)

7. phosphoglucosamine mutase, EC 5.4.2.10
   D-Glucosamine 1-phosphate ⇌ D-Glucosamine 6-phosphate  (cytosol)
   Genes: g.239700.CDS.98

8. Stearoyl-glycerol-3-phosphate O-acyltransferase
   Glycerol 3-phosphate + Stearoyl-CoA (n-C18:0CoA) → 1-octadecanoyl-sn-glycerol 3-phosphate + CoA  (cytosol)
   Genes: g.239700.CDS.3639 or (g.239700.CDS.655 and g.239700.CDS.735)

9. Tetradecanoyl-CoA(myristoyl)-glycerol-3-phosphate O-acyltransferase
   Glycerol 3-phosphate + Tetradecanoyl-CoA (n-C14:0CoA) ⇌ 1-tetradecanoyl-sn-glycerol 3-phosphate + CoA  (cytosol)
   Genes: g.239700.CDS.3639 or (g.239700.CDS.655 and g.239700.CDS.735)

10. DTDP-4-Dehydrorhamnose 3, 5-Epimerase, EC 5.1.3.13
   dTDP-4-dehydro-6-deoxy-alpha-D-glucose(2-) → dTDP-4-dehydro-6-deoxy-L-mannose(2-)  (cytosol)
   Genes: g.239700.CDS.3802 or g.239700.CDS.3622

11. myristoyl-lipoteichoic acid synthesis (n=24), linked, N-acetylglucosamine substituted
   Myristoyllipoteichoic acid (n=24), linked, unsubstituted + 24 UDP-N-acetyl-alpha-D-glucosamine(2-) ⇌ 24 H+ + Myristoyllipoteichoic acid (n=24), linked, N-acetyl-D-glucosamine + 24 UDP  (cytosol)
   Genes: g.239700.CDS.4083 or g.239700.CDS.3496

12. palmitoyl-lipoteichoic acid synthesis (n=24), linked, N-acetylglucosamine substituted
   Palmitoyllipoteichoic acid (n=24), linked, unsubstituted + 24 UDP-N-acetyl-alpha-D-glucosamine(2-) ⇌ 24 H+ + Palmitoyllipoteichoic acid (n=24), linked, N-acetyl-D-glucosamine + 24 UDP  (cytosol)
   Genes: g.239700.CDS.4083 or g.239700.CDS.3496

13. stearoyl-lipoteichoic acid synthesis (n=24), linked, N-acetylglucosamine substituted
   Stearoyllipoteichoic acid (n=24), linked, unsubstituted + 24 UDP-N-acetyl-alpha-D-glucosamine(2-) ⇌ 24 H+ + Stearoyllipoteichoic acid (n=24), linked, N-acetyl-D-glucosamine + 24 UDP  (cytosol)
   Genes: g.239700.CDS.4083 or g.239700.CDS.3496

14. anteisopentadecanoyl-lipoteichoic acid synthesis (n=24), linked, N-acetylglucosamine substituted
   Anteisopentadecanoyllipoteichoic acid (n=24), linked, unsubstituted + 24 UDP-N-acetyl-alpha-D-glucosamine(2-) ⇌ Anteisopentadecanoyllipoteichoic acid (n=24), linked, N-acetyl-D-glucosamine + 24 H+ + 24 UDP  (cytosol)
   Genes: g.239700.CDS.3496 or g.239700.CDS.4083

15. anteisoheptadecanoyl-lipoteichoic acid synthesis (n=24), linked, N-acetylglucosamine substituted
   Anteisoheptadecanoyllipoteichoic acid (n=24), linked, unsubstituted + 24 UDP-N-acetyl-alpha-D-glucosamine(2-) ⇌ Anteisoheptadecanoyllipoteichoic acid (n=24), linked, N-acetyl-D-glucosamine + 24 H+ + 24 UDP  (cytosol)
   Genes: g.239700.CDS.4083 or g.239700.CDS.3496

16. isotetradecanoyl-lipoteichoic acid synthesis (n=24), linked, N-acetylglucosamine substituted
   Isotetradecanoyllipoteichoic acid (n=24), linked, unsubstituted + 24 UDP-N-acetyl-alpha-D-glucosamine(2-) ⇌ 24 H+ + Isotetradecanoyllipoteichoic acid (n=24), linked, N-acetyl-D-glucosamine + 24 UDP  (cytosol)
   Genes: g.239700.CDS.4083 or g.239700.CDS.3496

17. isopentadecanoyl-lipoteichoic acid synthesis (n=24), linked, N-acetylglucosamine substituted
   Isopentadecanoyllipoteichoic acid (n=24), linked, unsubstituted + 24 UDP-N-acetyl-alpha-D-glucosamine(2-) ⇌ 24 H+ + Isopentadecanoyllipoteichoic acid (n=24), linked, N-acetyl-D-glucosamine + 24 UDP  (cytosol)
   Genes: g.239700.CDS.3496 or g.239700.CDS.4083

18. isohexadecanoyl-lipoteichoic acid synthesis (n=24), linked, N-acetylglucosamine substituted
   Isohexadecanoyllipoteichoic acid (n=24), linked, unsubstituted + 24 UDP-N-acetyl-alpha-D-glucosamine(2-) ⇌ 24 H+ + Isohexadecanoyllipoteichoic acid (n=24), linked, N-acetyl-D-glucosamine + 24 UDP  (cytosol)
   Genes: g.239700.CDS.3496 or g.239700.CDS.4083

19. isoheptadecanoyl-lipoteichoic acid synthesis (n=24), linked, N-acetylglucosamine substituted
   Isoheptadecanoyllipoteichoic acid (n=24), linked, unsubstituted + 24 UDP-N-acetyl-alpha-D-glucosamine(2-) ⇌ 24 H+ + Isoheptadecanoyllipoteichoic acid (n=24), linked, N-acetyl-D-glucosamine + 24 UDP  (cytosol)
   Genes: g.239700.CDS.4083 or g.239700.CDS.3496

20. Teichoic acid D-alanine substituted export
   Peptidoglycan polymer (n-1 subunits) + Prenol-45n teichoic acid-alanine substituted ⇌ glycerol teichoic acid (n=45), linked, D-ala substituted + Undecaprenyl phosphate  (cytosol)
   Genes: g.239700.CDS.3249 and unknown gene

21. UDP-N-acetylglucosamine:undecaprenylphosphate N-acetylglucosamine -1-phosphate transferase
   UDP-N-acetyl-alpha-D-glucosamine(2-) + Undecaprenyl phosphate → UMP + Undecaprenyl diphospho N-acetyl-glucosamine  (cytosol)
   Genes: g.239700.CDS.3496 or g.239700.CDS.4083

22. teichuronic acid n=45 unlinked GalNAc-GlcA repeated
   45 UDP-N-acetyl-D-galactosamine(2-) + 45 UDP-D-glucuronate ⇌ 45 H+ + teichuronic acid (GlcA + GalNac, 45 repeating unit) + 45 UDP + 45 UMP  (cytosol)
   Genes: unknown genes and g.239700.CDS.2917 and unknown gene

23. phospho-N-acetylmuramoyl-pentapeptide-transferase (gamma-glutamate), EC 2.7.8.13
   UDP-N-acetylmuramoyl-L-alanyl-gamma-D-glutamyl-L-lysyl-D-alanyl-D-alanine + Undecaprenyl phosphate → Undecaprenyl-diphospho-N-acetylmuramoyl-L-alanyl-gamma-D-glutamyl-L-lysyl-D-alanyl-D-alanine + UMP  (cytosol)
   Genes: g.239700.CDS.1985

24. UDP-N-acetylglucosamine-N-acetylmuramyl-(pentapeptide)pyrophosphoryl-undecaprenol N-acetylglucosamine transferase, EC 2.4.1.227
   Undecaprenyl-diphospho-N-acetylmuramoyl-L-alanyl-gamma-D-glutamyl-L-lysyl-D-alanyl-D-alanine + UDP-N-acetyl-alpha-D-glucosamine(2-) → H+ + Undecaprenyl-diphospho-N-acetylmuramoyl-(N-acetylglucosamine)-L-alanyl-gamma-D-glutamyl-L-lysyl-D-alanyl-D-alanine + UDP  (cytosol)
   Genes: g.239700.CDS.1992

25. glutamine synthetase (uaaGgla), EC 6.3.1.2, 6.3.5.-
   ATP + Ammonium + Undecaprenyl-diphospho-N-acetylmuramoyl-(N-acetylglucosamine)-L-alanyl-gamma-D-glutamyl-L-lysyl-D-alanyl-D-alanine → ADP + H+ + phosphate + Undecaprenyl-diphospho-N-acetylmuramoyl-(N-acetylglucosamine)-L-alanyl-D-isoglutaminyl-L-lysyl-D-alanyl-D-alanine  (cytosol)
   Genes: g.239700.CDS.3732

26. phospho-N-acetylmuramoyl-pentapeptide-transferase (meso-2,6-diaminopimelate), EC 2.7.8.13
   Undecaprenyl phosphate + UDP-N-acetylmuramoyl-L-alanyl-D-glutamyl-meso-2,6-diaminopimeloyl-D-alanyl-D-alanine → Undecaprenyl-diphospho-N-acetylmuramoyl-L-alanyl-D-glutamyl-meso-2,6-diaminopimeloyl-D-alanyl-D-alanine + UMP  (cytosol)
   Genes: g.239700.CDS.1985

27. UDP-N-acetylglucosamine-N-acetylmuramyl-(pentapeptide)pyrophosphoryl-undecaprenol N-acetylglucosamine transferase, EC 2.4.1.227
   UDP-N-acetyl-alpha-D-glucosamine(2-) + Undecaprenyl-diphospho-N-acetylmuramoyl-L-alanyl-D-glutamyl-meso-2,6-diaminopimeloyl-D-alanyl-D-alanine → H+ + Undecaprenyl-diphospho-N-acetylmuramoyl-(N-acetylglucosamine)-L-ala-D-glu-meso-2,6-diaminopimeloyl-D-ala-D-ala + UDP  (cytosol)
   Genes: g.239700.CDS.1992

28. glutamine synthetase (uaagmda), EC 6.3.1.2
   ATP + Ammonium + Undecaprenyl-diphospho-N-acetylmuramoyl-(N-acetylglucosamine)-L-ala-D-glu-meso-2,6-diaminopimeloyl-D-ala-D-ala → ADP + H+ + phosphate + Undecaprenyl-diphospho-N-acetylmuramoyl-(N-acetylglucosamine)-L-alanyl-D-glutaminyl-meso-2,6-diaminopimeloyl-D-alanyl-D-alanine  (cytosol)
   Genes: g.239700.CDS.3732

29. Peptidoglycan subunit synthesis
   Peptidoglycan polymer (n-1 subunits) + H+ + Undecaprenyl-diphospho-N-acetylmuramoyl-(N-acetylglucosamine)-L-ala-D-glu-meso-2,6-diaminopimeloyl-D-ala-D-ala → Peptidoglycan polymer (n subunits) + CO2 + Undecaprenyl diphosphate  (cytosol)
   Genes: g.239700.CDS.2738 or g.239700.CDS.3422

30. undecaprenyl-diphosphatase
   H2O + Undecaprenyl diphosphate → H+ + phosphate + Undecaprenyl phosphate  (cytosol)
   Genes: g.239700.CDS.816

31. Teichoic acid glucose substituted export
   Peptidoglycan polymer (n-1 subunits) + Prenol-45n teichoic acid-glucose substituted ⇌ glycerol teichoic acid (n=45), linked, glucose substituted + Undecaprenyl phosphate  (cytosol)
   Genes: g.239700.CDS.3249 and unknown gene

32. Teichoic acid unsubstituted export
   Peptidoglycan polymer (n-1 subunits) + Prenol-45n teichoic acid ⇌ glycerol teichoic acid (n=45), linked, unsubstituted + Undecaprenyl phosphate  (cytosol)
   Genes: g.239700.CDS.3249 and unknown gene

33. UDP-N-acetylenolpyruvoylglucosamine reductase, EC 1.3.1.98
   H+ + NADPH + UDP-N-acetyl-3-O-(1-carboxyvinyl)-D-glucosamine → NADP+ + UDP-N-acetylmuramate  (cytosol)
   Genes: g.239700.CDS.3133

34. UDP-N-acetylmuramoyl-L-alanine synthetase, EC 6.3.2.8
   L-alanine + ATP + UDP-N-acetylmuramate → ADP + H+ + phosphate + UDP-N-acetylmuramoyl-L-alanine  (cytosol)
   Genes: g.239700.CDS.2154

35. UDP-N-acetylmuramoyl-L-alanyl-D-glutamate synthetase, EC 6.3.2.9
   ATP + D-Glutamate + UDP-N-acetylmuramoyl-L-alanine → ADP + H+ + phosphate + UDP-N-acetylmuramoyl-L-alanyl-D-glutamate  (cytosol)
   Genes: g.239700.CDS.2665

36. UDP-N-acetylmuramoyl-L-alanyl-D-glutamyl-meso-2,6-diaminopimelate synthetase, EC 6.3.2.13
   meso-2,6-Diaminoheptanedioate + ATP + UDP-N-acetylmuramoyl-L-alanyl-D-glutamate → ADP + H+ + phosphate + UDP-N-acetylmuramoyl-L-alanyl-D-gamma-glutamyl-meso-2,6-diaminopimelate  (cytosol)
   Genes: g.239700.CDS.2179

37. UDP-N-acetylmuramoyl-L-alanyl-D-glutamyl-meso-2,6-diaminopimeloyl-D-alanyl-D-alanine synthetase, EC 6.3.2.10
   D-Alanyl-D-alanine + ATP + UDP-N-acetylmuramoyl-L-alanyl-D-gamma-glutamyl-meso-2,6-diaminopimelate → ADP + H+ + phosphate + UDP-N-acetylmuramoyl-L-alanyl-D-glutamyl-meso-2,6-diaminopimeloyl-D-alanyl-D-alanine  (cytosol)
   Genes: g.239700.CDS.2538

38. Undecaprenyl diphosphate synthase, EC 2.5.1, 2.5.1.31, 2.5.1.
   Farnesyl diphosphate + 8 Isopentenyl diphosphate → 8 Diphosphate + Undecaprenyl diphosphate  (cytosol)
   Genes: g.239700.CDS.340

39. URFGTT, EC 2.1.1.163, 2.1.1.201
   2-Octaprenyl-6-methoxy-1,4-benzoquinone + S-Adenosyl-L-methionine → 2-Octaprenyl-3-methyl-6-methoxy-1,4-benzoquinone + S-Adenosyl-L-homocysteine + H+  (cytosol)
   Genes: g.239700.CDS.2775

Subsystem: Cell wall biosynthesis